# Peroxisome - Rhizobium sp. ACO-34A
KEGG pathway rhia04146
Organism: Rhizobium sp. ACO-34A (Prokaryotes > Bacteria > Alphaproteobacteria > Rhizobium)
The steps and any description are KEGG's general ones. This genome's genes are matched to them by orthology.
Only part of this genome's gene assignments is listed here.
Class: Cellular Processes > Transport and catabolism

Peroxisomes are essential organelles that play a key role in redox signalling and lipid homeostasis. They contribute to many crucial metabolic processes such as fatty acid oxidation, biosynthesis of ether lipids and free radical detoxification. The biogenesis of peroxisomes starts with the early peroxins PEX3, PEX16 and PEX19 and proceeds via several steps. The import of membrane proteins into peroxisomes needs PEX19 for recognition, targeting and insertion via docking at PEX3. Matrix proteins in the cytosol are recognized by peroxisomal targeting signals (PTS) and transported to the docking complex at the peroxisomal membrane. Peroxisomes' deficiencies lead to severe and often fatal inherited peroxisomal disorders (PD). PDs are usually classified in two groups. The first group is disorders of peroxisome biogenesis which include Zellweger syndrome, and the second group is single peroxisomal enzyme deficiencies.

[Genes]
ACO34A_19080: hydroxymethylglutaryl-CoA lyase [K01640; EC 4.1.3.4]
